# Metabolic pathways - Microbacterium maritypicum (part 6 of 6)
KEGG pathway mliq01100
Organism: Microbacterium maritypicum (Prokaryotes > Bacteria > Actinomycetota > Microbacterium)
Projected from a reference pathway through KEGG orthologs, so not all of it need apply to this organism.

Further reactions
- Propanoate <=> Propanoyl phosphate. ATP + Propanoate <=> ADP + Propanoyl phosphate (R01353, EC 2.7.2.1). Catalysed by acetate kinase: NMQ05_13995.
- D-Tagatose 6-phosphate <=> D-Tagatose 1,6-bisphosphate. D-Tagatose 6-phosphate + ATP <=> D-Tagatose 1,6-bisphosphate + ADP (R03236, EC 2.7.1.11). Catalysed by ATP-dependent phosphofructokinase / diphosphate-dependent phosphofructokinase: NMQ05_10515.
- myo-Inositol 4-phosphate <=> myo-Inositol. myo-Inositol 4-phosphate + H2O <=> myo-Inositol + Orthophosphate (R01186, EC 3.1.3.25). Catalysed by myo-inositol-1(or 4)-monophosphatase: NMQ05_04060.
- Glycerone <=> Glycerone phosphate. Phosphoenolpyruvate + Glycerone <=> Pyruvate + Glycerone phosphate (R01012, EC 2.7.1.121). Catalysed by phosphoenolpyruvate---glycerone phosphotransferase subunit DhaK: dhaK (NMQ05_05780); phosphoenolpyruvate---glycerone phosphotransferase subunit DhaL: dhaL (NMQ05_05785).
- Agmatine <=> N-Carbamoylputrescine. Agmatine + H2O <=> N-Carbamoylputrescine + Ammonia (R01416, EC 3.5.3.12). Catalysed by agmatine deiminase: NMQ05_15235.
- Putrescine <=> 4-Aminobutyraldehyde. Putrescine + Oxygen + H2O <=> 4-Aminobutyraldehyde + Ammonia + Hydrogen peroxide (R01151, EC 1.4.3.10). Catalysed by putrescine oxidase: NMQ05_14310.
- 4-Aminobutyraldehyde <=> 4-Aminobutanoate. 4-Aminobutyraldehyde + NADP+ + H2O <=> 4-Aminobutanoate + NADPH + H+ (R01986, EC 1.2.1.3). Catalysed by aldehyde dehydrogenase (NAD+): NMQ05_07535.
- 4-Aminobutyraldehyde <=> 4-Aminobutanoate. 4-Aminobutyraldehyde + NAD+ + H2O <=> 4-Aminobutanoate + NADH + H+ (R02549, EC 1.2.1.3). Catalysed by aldehyde dehydrogenase (NAD+): NMQ05_07535.
- N-Methylputrescine <=> 1-Methylpyrrolinium. N-Methylputrescine + Oxygen + H+ <=> 1-Methylpyrrolinium + Hydrogen peroxide + Ammonia (R04027, EC 1.4.3.21). Catalysed by primary-amine oxidase: NMQ05_12590.
- Putrescine <=> N-Acetylputrescine. Acetyl-CoA + Putrescine <=> CoA + N-Acetylputrescine (R01154, EC 2.3.1.57). Catalysed by diamine N-acetyltransferase: NMQ05_05550.
- L-Adrenaline <=> L-Metanephrine. S-Adenosyl-L-methionine + L-Adrenaline <=> S-Adenosyl-L-homocysteine + L-Metanephrine (R02920, EC 2.1.1.6). Catalysed by catechol O-methyltransferase: NMQ05_12220.
- 3,4-Dihydroxymandelaldehyde <=> 3,4-Dihydroxyphenylethyleneglycol. 3,4-Dihydroxyphenylethyleneglycol + NAD+ <=> 3,4-Dihydroxymandelaldehyde + NADH + H+ (R04880, EC 1.1.1.1). Catalysed by alcohol dehydrogenase, propanol-preferring: adhP.
- 3,4-Dihydroxyphenylethyleneglycol <=> 3-Methoxy-4-hydroxyphenylethyleneglycol. S-Adenosyl-L-methionine + 3,4-Dihydroxyphenylethyleneglycol <=> S-Adenosyl-L-homocysteine + 3-Methoxy-4-hydroxyphenylethyleneglycol (R04881, EC 2.1.1.6). Catalysed by catechol O-methyltransferase: NMQ05_12220.
- 3,4-Dihydroxymandelate <=> 3-Methoxy-4-hydroxymandelate. S-Adenosyl-L-methionine + 3,4-Dihydroxymandelate <=> S-Adenosyl-L-homocysteine + 3-Methoxy-4-hydroxymandelate (R04887, EC 2.1.1.6). Catalysed by catechol O-methyltransferase: NMQ05_12220.
- L-Noradrenaline <=> L-Normetanephrine. S-Adenosyl-L-methionine + L-Noradrenaline <=> S-Adenosyl-L-homocysteine + L-Normetanephrine (R02534, EC 2.1.1.6). Catalysed by catechol O-methyltransferase: NMQ05_12220.
- L-Glutamate 5-semialdehyde <=> L-Glutamate. L-Glutamate 5-semialdehyde + NAD+ + H2O <=> L-Glutamate + NADH + H+ (R00245, EC 1.2.1.88). Catalysed by RHH-type transcriptional regulator, proline utilization regulon repressor / proline dehydrogenase / delta 1-pyrroline-5-carboxylate dehydrogenase: NMQ05_15905, NMQ05_16625.
- UDP-L-arabinose <=> UDP-L-arabinofuranose (R09009, EC 5.4.99.9). Catalysed by UDP-galactopyranose mutase: glf.
- Raffinose <=> Sucrose. Raffinose + H2O <=> D-Galactose + Sucrose (R01103, EC 3.2.1.22). Catalysed by alpha-galactosidase: NMQ05_17315.
- Melibiose <=> D-Glucose. Melibiose + H2O <=> D-Galactose + D-Glucose (R01101, EC 3.2.1.22). Catalysed by alpha-galactosidase: NMQ05_17315.
- D-Gal alpha 1->6D-Gal alpha 1->6D-Glucose <=> D-Galactose. D-Gal alpha 1->6D-Gal alpha 1->6D-Glucose + H2O <=> D-Galactose + Melibiose (R05549, EC 3.2.1.22). Catalysed by alpha-galactosidase: NMQ05_17315.
- Raffinose <=> Stachyose. Stachyose + H2O <=> Raffinose + D-Galactose (R03634, EC 3.2.1.22). Catalysed by alpha-galactosidase: NMQ05_17315.
- sn-Glycerol 3-phosphate <=> Glycerol. sn-Glycerol 3-phosphate + H2O <=> Glycerol + Orthophosphate (R00841, EC 3.1.3.21). Catalysed by glycerol-1-phosphatase: NMQ05_06760.
- sn-Glycerol 3-phosphate <=> Glycerone phosphate. sn-Glycerol 3-phosphate + NAD+ <=> Glycerone phosphate + NADH + H+ (R00842, EC 1.1.1.94). Catalysed by glycerol-3-phosphate dehydrogenase (NAD(P)+): NMQ05_09840.
- sn-Glycerol 3-phosphate <=> Glycerone phosphate. sn-Glycerol 3-phosphate + NADP+ <=> Glycerone phosphate + NADPH + H+ (R00844, EC 1.1.1.94). Catalysed by glycerol-3-phosphate dehydrogenase (NAD(P)+): NMQ05_09840.
- sn-Glycerol 3-phosphate <=> Glycerol. ATP + Glycerol <=> ADP + sn-Glycerol 3-phosphate (R00847, EC 2.7.1.30). Catalysed by glycerol kinase: glpK (NMQ05_09710).
- sn-Glycerol 3-phosphate <=> Glycerone phosphate. sn-Glycerol 3-phosphate + FAD <=> Glycerone phosphate + FADH2 (R00848, EC 1.1.5.3). Catalysed by glycerol-3-phosphate dehydrogenase: NMQ05_08470, NMQ05_09700.
- Acylglycerone phosphate <=> O-Alkylglycerone phosphate. Acylglycerone phosphate + Long-chain alcohol <=> O-Alkylglycerone phosphate + Long-chain acid anion (R04311, EC 2.5.1.26). Catalysed by alkyldihydroxyacetonephosphate synthase: NMQ05_08480, NMQ05_12375.
- 1,2-Diacyl-sn-glycerol <=> Phosphatidate. ATP + 1,2-Diacyl-sn-glycerol <=> ADP + Phosphatidate (R02240, EC 2.7.1.107). Catalysed by diacylglycerol kinase (ATP): NMQ05_02935, NMQ05_08485.
- N-Acetyl-D-glucosamine 6-phosphate <=> D-Glucosamine 6-phosphate. N-Acetyl-D-glucosamine 6-phosphate + H2O <=> D-Glucosamine 6-phosphate + Acetate (R02059, EC 3.5.1.25). Catalysed by N-acetylglucosamine-6-phosphate deacetylase: nagA (NMQ05_05615).
- N-Acetyl-D-glucosamine 6-phosphate <=> N-Acetyl-D-mannosamine 6-phosphate (R02087, EC 5.1.3.9). Catalysed by N-acylglucosamine-6-phosphate 2-epimerase: NMQ05_17650.
- N-Acetyl-D-glucosamine 6-phosphate <=> N-Acetylmuramic acid 6-phosphate. (R)-Lactate + N-Acetyl-D-glucosamine 6-phosphate <=> N-Acetylmuramic acid 6-phosphate + H2O (R08555, EC 4.2.1.126). Catalysed by N-acetylmuramic acid 6-phosphate etherase: murQ (NMQ05_12600), murQ (NMQ05_16530).
- Lactosylceramide <=> Globotriaosylceramide. H2O + Globotriaosylceramide <=> D-Galactose + Lactosylceramide (R05961, EC 3.2.1.22). Catalysed by alpha-galactosidase: NMQ05_17315.
- Globotriaosylceramide <=> Globoside. H2O + Globoside <=> N-Acetyl-D-galactosamine + Globotriaosylceramide (R05963, EC 3.2.1.52). Catalysed by hexosaminidase: NMQ05_05620.
- GM3 <=> GM2. GM2 + H2O <=> GM3 + N-Acetyl-D-galactosamine (R06004, EC 3.2.1.52). Catalysed by hexosaminidase: NMQ05_05620.
- CDP-diacylglycerol <=> Phosphatidylglycerophosphate. CDP-diacylglycerol + sn-Glycerol 3-phosphate <=> CMP + Phosphatidylglycerophosphate (R01801, EC 2.7.8.5). Catalysed by CDP-diacylglycerol---glycerol-3-phosphate 3-phosphatidyltransferase: pgsA (NMQ05_10285).
- Cardiolipin <=> Phosphatidylglycerol. 2 Phosphatidylglycerol <=> Cardiolipin + Glycerol (R07390, EC 2.7.8.-). Catalysed by cardiolipin synthase A/B: cls (NMQ05_02925).
- D-Glucose 6-phosphate <=> D-Glucose. ATP + D-Glucose <=> ADP + D-Glucose 6-phosphate (R00299, EC 2.7.1.2). Catalysed by glucokinase: NMQ05_16565; glucokinase: NMQ05_00585, NMQ05_05585, NMQ05_10085, NMQ05_17655.
- D-Glucose 6-phosphate <=> D-Fructose 6-phosphate (R00771, EC 5.3.1.9). Catalysed by glucose-6-phosphate isomerase: NMQ05_08030; glucose-6-phosphate isomerase, archaeal: NMQ05_16010.
- D-Ornithine <=> D-Arginine. D-Arginine + H2O <=> D-Ornithine + Urea (R02458, EC 3.5.3.10). Catalysed by guanidinobutyrase / D-arginase: speB (NMQ05_16945).
- Lactosylceramide sulfate <=> Gangliotriaosylceramide-II3 sulfate. Gangliotriaosylceramide-II3 sulfate + H2O <=> Lactosylceramide sulfate + N-Acetyl-D-galactosamine (R12963, EC 3.2.1.52). Catalysed by hexosaminidase: NMQ05_05620.
- Cys-Gly <=> Glycine + L-Cysteine. Cys-Gly + H2O <=> L-Cysteine + Glycine (R00899, EC 3.4.11.1, 3.4.11.2). Catalysed by leucyl aminopeptidase: NMQ05_08370; aminopeptidase N: pepN (NMQ05_09370), pepN (NMQ05_09930).
- R-S-Cysteinylglycine <=> S-Substituted L-cysteine. R-S-Cysteinylglycine + H2O <=> S-Substituted L-cysteine + Glycine (R04951, EC 3.4.11.1, 3.4.11.2). Catalysed by leucyl aminopeptidase: NMQ05_08370; aminopeptidase N: pepN.
- Glutathione disulfide <=> Glutathione. Hydrogen peroxide + 2 Glutathione <=> Glutathione disulfide + 2 H2O (R00274, EC 1.11.1.9). Catalysed by glutathione peroxidase: NMQ05_07955.
- L-Fucose <=> L-Fucono-1,5-lactone. L-Fucose + NAD+ <=> L-Fucono-1,5-lactone + NADH + H+ (R08926, EC 1.1.1.122). Catalysed by D-threo-aldose 1-dehydrogenase: NMQ05_16065.
- Nitroalkane <=> Nitrite. Ethylnitronate + Oxygen + Reduced FMN <=> Acetaldehyde + Nitrite + FMN + H2O (R00025, EC 1.13.12.16). Catalysed by nitronate monooxygenase: NMQ05_15100.
- Peptide <=> L-Proline. Peptide + H2O <=> L-Proline + Peptide (R00135, EC 3.4.11.5). Catalysed by proline iminopeptidase: pip (NMQ05_02650).
- 4-Hydroxy-2-oxoglutarate <=> Glyoxylate. 4-Hydroxy-2-oxoglutarate <=> Pyruvate + Glyoxylate (R00470, EC 4.1.3.42). Catalysed by 2-dehydro-3-deoxyphosphogluconate aldolase / (4S)-4-hydroxy-2-oxoglutarate aldolase: NMQ05_06080, NMQ05_16195.
- Formamide <=> Ammonia. Formamide + H2O <=> Formate + Ammonia (R00524, EC 3.5.1.49). Catalysed by formamidase: NMQ05_06215.
- ITP <=> IMP. ITP + H2O <=> IMP + Diphosphate (R00720, EC 3.6.1.66). Catalysed by XTP/dITP diphosphohydrolase: rdgB.
- ITP <=> IDP. ATP + IDP <=> ADP + ITP (R00722, EC 2.7.4.6). Catalysed by nucleoside-diphosphate kinase: ndk.
- Ethanol <=> Acetaldehyde. Ethanol + NADP+ <=> Acetaldehyde + NADPH + H+ (R00746, EC 1.1.1.2). Catalysed by alcohol dehydrogenase (NADP+): NMQ05_02430.
- Ethanol <=> Acetaldehyde. Ethanol + NAD+ <=> Acetaldehyde + NADH + H+ (R00754, EC 1.1.1.1). Catalysed by alcohol dehydrogenase, propanol-preferring: adhP.
- D-Sorbitol <=> D-Fructose. D-Sorbitol + NAD+ <=> D-Fructose + NADH + H+ (R00875, EC 1.1.1.14). Catalysed by L-iditol 2-dehydrogenase: NMQ05_17215.
- Dolichyl phosphate D-mannose <=> GDP-mannose + Dolichyl phosphate. GDP-mannose + Dolichyl phosphate <=> GDP + Dolichyl phosphate D-mannose (R01009, EC 2.4.1.83). Catalysed by dolichol-phosphate mannosyltransferase: NMQ05_02680.
- D-Ribose <=> D-Ribose 5-phosphate. ATP + D-Ribose <=> ADP + D-Ribose 5-phosphate (R01051, EC 2.7.1.15). Catalysed by ribokinase: NMQ05_14340, NMQ05_16100.
- ADP-ribose <=> D-Ribose 5-phosphate. ADP-ribose + H2O <=> AMP + D-Ribose 5-phosphate (R01054, EC 3.6.1.13, 3.6.1.-). Catalysed by ADP-ribose diphosphatase: NMQ05_07560.
- O-Acetyl-L-homoserine <=> L-Homocysteine. O-Acetyl-L-homoserine + Hydrogen sulfide <=> L-Homocysteine + Acetate (R01287, EC 2.5.1.49). Catalysed by O-acetylhomoserine (thiol)-lyase: NMQ05_07385, NMQ05_09865, NMQ05_11120.
- Deoxycytidine <=> dCMP. dCMP + H2O <=> Deoxycytidine + Orthophosphate (R01664, EC 3.1.3.5). Catalysed by 5'-nucleotidase: NMQ05_16490.
- O-Acetyl-L-homoserine <=> L-Homoserine. Acetyl-CoA + L-Homoserine <=> CoA + O-Acetyl-L-homoserine (R01776, EC 2.3.1.31). Catalysed by homoserine O-acetyltransferase/O-succinyltransferase: NMQ05_11130.
- O-Acetyl-L-homoserine <=> L-Homocysteine. O-Acetyl-L-homoserine + Thiosulfate + Thioredoxin + H+ <=> L-Homocysteine + Sulfite + Thioredoxin disulfide + Acetate (R02026). Catalysed by cystathionine gamma-synthase: NMQ05_14140; O-acetylhomoserine (thiol)-lyase: NMQ05_07385, NMQ05_09865, NMQ05_11120.
- Imidazole-4-acetaldehyde <=> Imidazole-4-acetate. Imidazole-4-acetaldehyde + NAD+ + H2O <=> Imidazole-4-acetate + NADH + H+ (R04065, EC 1.2.1.3). Catalysed by aldehyde dehydrogenase (NAD+): NMQ05_07535.
- Mannitol <=> D-Mannitol 1-phosphate. D-Mannitol 1-phosphate + H2O <=> Mannitol + Orthophosphate (R02167, EC 3.1.3.22). Catalysed by mannitol-1-/sugar-/sorbitol-6-phosphatase: NMQ05_05900.
- D-Mannitol 1-phosphate <=> D-Fructose 6-phosphate. D-Mannitol 1-phosphate + NAD+ <=> D-Fructose 6-phosphate + NADH + H+ (R00758, EC 1.1.1.17). Catalysed by mannitol-1-phosphate 5-dehydrogenase: NMQ05_06295.
- Nicotinamide-beta-riboside <=> Nicotinamide. Nicotinamide-beta-riboside + Orthophosphate <=> Nicotinamide + alpha-D-Ribose 1-phosphate (R02294, EC 2.4.2.1). Catalysed by purine-nucleoside phosphorylase: NMQ05_06340; purine-nucleoside phosphorylase: deoD.
- Nicotinamide-beta-riboside <=> Nicotinamide D-ribonucleotide. Nicotinamide D-ribonucleotide + H2O <=> Nicotinamide-beta-riboside + Orthophosphate (R02323, EC 3.1.3.5). Catalysed by 5'-nucleotidase: NMQ05_16490.
- Nicotinamide D-ribonucleotide <=> NAD+. NAD+ + H2O <=> AMP + Nicotinamide D-ribonucleotide (R00103, EC 3.6.1.22). Catalysed by NAD+ diphosphatase: nudC.
- Nicotinamide D-ribonucleotide <=> NAD+. ATP + Nicotinamide D-ribonucleotide <=> Diphosphate + NAD+ (R00137, EC 2.7.7.18). Catalysed by nicotinate-nucleotide adenylyltransferase: nadD.
- Nicotinamide D-ribonucleotide <=> Nicotinate D-ribonucleotide. Nicotinamide D-ribonucleotide + H2O <=> Nicotinate D-ribonucleotide + Ammonia (R02322, EC 3.5.1.42). Catalysed by nicotinamide-nucleotide amidase: NMQ05_10280, NMQ05_15140.
- Deoxycytidine <=> Deoxyuridine. Deoxycytidine + H2O <=> Deoxyuridine + Ammonia (R02485, EC 3.5.4.5). Catalysed by cytidine deaminase: NMQ05_06250.
- Deoxyuridine <=> dUMP. ATP + Deoxyuridine <=> ADP + dUMP (R02099, EC 2.7.1.21). Catalysed by thymidine kinase: NMQ05_13950.
- Deoxyuridine <=> dUMP. dUMP + H2O <=> Deoxyuridine + Orthophosphate (R02102, EC 3.1.3.5). Catalysed by 5'-nucleotidase: NMQ05_16490.
- Deoxyuridine <=> Uracil. Deoxyuridine + Orthophosphate <=> Uracil + 2-Deoxy-D-ribose 1-phosphate (R02484, EC 2.4.2.4, 2.4.2.1). Catalysed by thymidine phosphorylase: NMQ05_06255; purine-nucleoside phosphorylase: NMQ05_06340; purine-nucleoside phosphorylase: deoD.
- Mannitol <=> D-Mannitol 1-phosphate. Protein N(pi)-phospho-L-histidine + Mannitol <=> Protein histidine + D-Mannitol 1-phosphate (R02704, EC 2.7.1.197). Catalysed by mannitol PTS system EIIA component: NMQ05_06300; mannitol PTS system EIICBA or EIICB component: NMQ05_06305.
- beta-D-Fructose 6-phosphate <=> alpha-D-Glucose 6-phosphate. alpha-D-Glucose 6-phosphate <=> beta-D-Fructose 6-phosphate (R02740, EC 5.3.1.9). Catalysed by glucose-6-phosphate isomerase: NMQ05_08030; glucose-6-phosphate isomerase, archaeal: NMQ05_16010.
- 2-Deoxy-D-ribose 5-phosphate <=> D-Glyceraldehyde 3-phosphate. 2-Deoxy-D-ribose 5-phosphate <=> D-Glyceraldehyde 3-phosphate + Acetaldehyde (R01066, EC 4.1.2.4). Catalysed by deoxyribose-phosphate aldolase: deoC (NMQ05_07530).
- 2-Deoxy-D-ribose 5-phosphate <=> Deoxyribose. 2-Deoxy-D-ribose 5-phosphate + ADP <=> Deoxyribose + ATP (R02750, EC 2.7.1.15). Catalysed by ribokinase: NMQ05_14340, NMQ05_16100.
- 3-Oxoacyl-[acyl-carrier protein] <=> (3R)-3-Hydroxyacyl-[acyl-carrier protein]. (3R)-3-Hydroxyacyl-[acyl-carrier protein] + NADP+ <=> 3-Oxoacyl-[acyl-carrier protein] + NADPH + H+ (R02767, EC 1.1.1.100). Catalysed by 3-oxoacyl-[acyl-carrier protein] reductase: NMQ05_00885, NMQ05_00920, NMQ05_08155, NMQ05_12595.
- UDP-N-acetylmuramoyl-L-alanine <=> UDP-N-acetylmuramoyl-L-alanyl-D-glutamate. ATP + UDP-N-acetylmuramoyl-L-alanine + D-Glutamate <=> ADP + Orthophosphate + UDP-N-acetylmuramoyl-L-alanyl-D-glutamate (R02783, EC 6.3.2.9). Catalysed by UDP-N-acetylmuramoylalanine--D-glutamate ligase: murD (NMQ05_07165).
- UDP-N-acetylmuramoyl-L-alanyl-gamma-D-glutamyl-L-lysine <=> UDPMurNAc(oyl-L-Ala-D-gamma-Glu-L-Lys-D-Ala-D-Ala). ATP + UDP-N-acetylmuramoyl-L-alanyl-gamma-D-glutamyl-L-lysine + D-Alanyl-D-alanine <=> ADP + Orthophosphate + UDPMurNAc(oyl-L-Ala-D-gamma-Glu-L-Lys-D-Ala-D-Ala) (R04573, EC 6.3.2.10). Catalysed by UDP-N-acetylmuramoyl-tripeptide--D-alanyl-D-alanine ligase: NMQ05_07155.
- UDPMurNAc(oyl-L-Ala-D-gamma-Glu-L-Lys-D-Ala-D-Ala) <=> MurAc(oyl-L-Ala-D-gamma-Glu-L-Lys-D-Ala-D-Ala)-diphospho-undecaprenol. UDPMurNAc(oyl-L-Ala-D-gamma-Glu-L-Lys-D-Ala-D-Ala) + di-trans,poly-cis-Undecaprenyl phosphate <=> UMP + MurAc(oyl-L-Ala-D-gamma-Glu-L-Lys-D-Ala-D-Ala)-diphospho-undecaprenol (R05629, EC 2.7.8.13). Catalysed by phospho-N-acetylmuramoyl-pentapeptide-transferase: mraY.
- MurAc(oyl-L-Ala-D-gamma-Glu-L-Lys-D-Ala-D-Ala)-diphospho-undecaprenol <=> Undecaprenyl-diphospho-N-acetylmuramoyl-(N-acetylglucosamine)-L-alanyl-gamma-D-glutamyl-L-lysyl-D-alanyl-D-alanine. MurAc(oyl-L-Ala-D-gamma-Glu-L-Lys-D-Ala-D-Ala)-diphospho-undecaprenol + UDP-N-acetyl-alpha-D-glucosamine <=> Undecaprenyl-diphospho-N-acetylmuramoyl-(N-acetylglucosamine)-L-alanyl-gamma-D-glutamyl-L-lysyl-D-alanyl-D-alanine + UDP (R05662, EC 2.4.1.227). Catalysed by UDP-N-acetylglucosamine--N-acetylmuramyl-(pentapeptide) pyrophosphoryl-undecaprenol N-acetylglucosamine transferase: NMQ05_07175.
- XTP <=> Xanthosine 5'-phosphate. XTP + H2O <=> Xanthosine 5'-phosphate + Diphosphate (R02720, EC 3.6.1.66). Catalysed by XTP/dITP diphosphohydrolase: rdgB.
- Pantetheine <=> Pantetheine 4'-phosphate. ATP + Pantetheine <=> ADP + Pantetheine 4'-phosphate (R02971, EC 2.7.1.33). Catalysed by type I pantothenate kinase: coaA.
- 3-Mercaptolactate <=> Mercaptopyruvate. 3-Mercaptolactate + NAD+ <=> Mercaptopyruvate + NADH + H+ (R03104, EC 1.1.1.27). Catalysed by L-lactate dehydrogenase: NMQ05_08265.
- UDP-N-acetylmuramoyl-L-alanine <=> UDP-N-acetylmuramate. ATP + UDP-N-acetylmuramate + L-Alanine <=> ADP + Orthophosphate + UDP-N-acetylmuramoyl-L-alanine (R03193, EC 6.3.2.8). Catalysed by UDP-N-acetylmuramate--alanine ligase: murC (NMQ05_07180).
- O-Acetyl-L-homoserine <=> L-Cystathionine. O-Acetyl-L-homoserine + L-Cysteine <=> L-Cystathionine + Acetate (R03217, EC 2.5.1.48). Catalysed by cystathionine gamma-synthase: NMQ05_14140.
- 4-Trimethylammoniobutanal <=> 4-Trimethylammoniobutanoate. 4-Trimethylammoniobutanal + NAD+ + H2O <=> 4-Trimethylammoniobutanoate + NADH + H+ (R03283, EC 1.2.1.3). Catalysed by aldehyde dehydrogenase (NAD+): NMQ05_07535.
- Carbamate <=> Carbamoyl phosphate. ATP + Carbamate <=> ADP + Carbamoyl phosphate (R01395, EC 6.3.5.5). Catalysed by carbamoyl-phosphate synthase large subunit: NMQ05_05265, carB; carbamoyl-phosphate synthase small subunit: carA.
- D-Allose 6-phosphate <=> D-Allulose 6-phosphate (R09030, EC 5.3.1.6). Catalysed by ribose 5-phosphate isomerase B: NMQ05_09360.
- L-Selenocysteine <=> L-Alanine + Hydrogen selenide. L-Selenocysteine + Reduced acceptor <=> Hydrogen selenide + L-Alanine + Acceptor (R03599, EC 4.4.1.16). Catalysed by cysteine desulfurase / selenocysteine lyase: NMQ05_03045.
- 2-Dehydro-3-deoxy-L-fuconate <=> L-Fuconate. L-Fuconate <=> 2-Dehydro-3-deoxy-L-fuconate + H2O (R03688, EC 4.2.1.68). Catalysed by L-fuconate dehydratase: NMQ05_16070.
- Aminoacetone <=> Methylglyoxal. Aminoacetone + H2O + Oxygen <=> Methylglyoxal + Ammonia + Hydrogen peroxide (R02529, EC 1.4.3.21). Catalysed by primary-amine oxidase: NMQ05_12590.
- Phylloquinone <=> Phylloquinol. Phylloquinone + NADH + H+ <=> Phylloquinol + NAD+ (R03816, EC 1.6.5.2). Catalysed by NAD(P)H dehydrogenase (quinone): NMQ05_04810.
- Glutaminyl-tRNA <=> L-Glutamyl-tRNA(Gln). Glutaminyl-tRNA + L-Glutamate + Orthophosphate + ADP <=> L-Glutamyl-tRNA(Gln) + L-Glutamine + ATP + H2O (R03905, EC 6.3.5.7). Catalysed by aspartyl-tRNA(Asn)/glutamyl-tRNA(Gln) amidotransferase subunit A: gatA (NMQ05_09485); aspartyl-tRNA(Asn)/glutamyl-tRNA(Gln) amidotransferase subunit B: gatB (NMQ05_09480); aspartyl-tRNA(Asn)/glutamyl-tRNA(Gln) amidotransferase subunit C: gatC (NMQ05_09490).
- 3-Hydroxyisovaleryl-CoA <=> 3-Methylcrotonyl-CoA. 3-Hydroxyisovaleryl-CoA <=> 3-Methylcrotonyl-CoA + H2O (R04137, EC 4.2.1.17). Catalysed by enoyl-CoA hydratase: NMQ05_15955.
- Globoside <=> alpha-D-Galactosyl-(1->4)-beta-D-galactosyl-(1->4)-beta-D-glucosyl-(1<->1)-ceramide. alpha-D-Galactosyl-(1->4)-beta-D-galactosyl-(1->4)-beta-D-glucosyl-(1<->1)-ceramide + N-Acetyl-D-galactosamine <=> Globoside + H2O (R04184, EC 3.2.1.52). Catalysed by hexosaminidase: NMQ05_05620.
- alpha-D-Galactosyl-(1->4)-beta-D-galactosyl-(1->4)-beta-D-glucosyl-(1<->1)-ceramide <=> Lactosylceramide. alpha-D-Galactosyl-(1->4)-beta-D-galactosyl-(1->4)-beta-D-glucosyl-(1<->1)-ceramide + H2O <=> D-Galactose + Lactosylceramide (R03618, EC 3.2.1.22). Catalysed by alpha-galactosidase: NMQ05_17315.
- (2S,3S)-3-Hydroxy-2-methylbutanoyl-CoA <=> 2-Methylbut-2-enoyl-CoA. (2S,3S)-3-Hydroxy-2-methylbutanoyl-CoA <=> 2-Methylbut-2-enoyl-CoA + H2O (R04204, EC 4.2.1.17). Catalysed by enoyl-CoA hydratase: NMQ05_15955.
- 2-Methylbut-2-enoyl-CoA <=> (S)-2-Methylbutanoyl-CoA. (S)-2-Methylbutanoyl-CoA + Acceptor <=> 2-Methylbut-2-enoyl-CoA + Reduced acceptor (R03172, EC 1.3.8.5, 1.3.8.7). Catalysed by acyl-CoA dehydrogenase: NMQ05_02285; short-chain 2-methylacyl-CoA dehydrogenase: NMQ05_09255.
- O-1-Alk-1-enyl-2-acyl-sn-glycero-3-phosphoethanolamine <=> 1-Alkenyl-2-acylglycerol. O-1-Alk-1-enyl-2-acyl-sn-glycero-3-phosphoethanolamine + H2O <=> 1-Alkenyl-2-acylglycerol + Ethanolamine phosphate (R07381, EC 3.1.4.3). Catalysed by phospholipase C: NMQ05_18125.
- N-Acetyl-D-galactosaminyl-(N-acetylneuraminyl)-D-galactosyl-D-glucosylceramide <=> GM3. N-Acetyl-D-galactosaminyl-(N-acetylneuraminyl)-D-galactosyl-D-glucosylceramide + H2O <=> GM3 + N-Acetyl-D-galactosamine (R04586, EC 3.2.1.52). Catalysed by hexosaminidase: NMQ05_05620.
- GM3 <=> Lactosylceramide. Lactosylceramide + N-Acetylneuraminate <=> GM3 + H2O (R03491, EC 3.2.1.18). Catalysed by sialidase-1: NMQ05_17640.
- Phenylpropanoate <=> cis-3-(Carboxy-ethyl)-3,5-cyclo-hexadiene-1,2-diol. Phenylpropanoate + Oxygen + NADH + H+ <=> cis-3-(Carboxy-ethyl)-3,5-cyclo-hexadiene-1,2-diol + NAD+ (R06782, EC 1.14.12.19). Catalysed by 3-phenylpropionate/trans-cinnamate dioxygenase ferredoxin component: NMQ05_08070.
- 5-Hydroxyindoleacetaldehyde <=> 5-Hydroxyindoleacetate. 5-Hydroxyindoleacetaldehyde + NAD+ + H2O <=> 5-Hydroxyindoleacetate + H+ + NADH (R04903, EC 1.2.1.3). Catalysed by aldehyde dehydrogenase (NAD+): NMQ05_07535.
- L-Selenocysteine <=> L-Selenocystathionine. O-Phosphorylhomoserine + L-Selenocysteine <=> L-Selenocystathionine + Orthophosphate (R04944, EC 2.5.1.48). Catalysed by cystathionine gamma-synthase: NMQ05_14140.
- L-Selenocystathionine <=> Selenohomocysteine. L-Selenocystathionine + H2O <=> Selenohomocysteine + Ammonia + Pyruvate (R04941, EC 4.4.1.13). Catalysed by cysteine-S-conjugate beta-lyase: NMQ05_00990, NMQ05_08085.
- Selenohomocysteine <=> L-Selenomethionine. Selenohomocysteine + 5-Methyltetrahydropteroyltri-L-glutamate <=> L-Selenomethionine + Tetrahydropteroyltri-L-glutamate (R09365, EC 2.1.1.14). Catalysed by 5-methyltetrahydropteroyltriglutamate--homocysteine methyltransferase: NMQ05_15560.
- L-Selenomethionine <=> Methaneselenol. L-Selenomethionine + H2O <=> Methaneselenol + Ammonia + 2-Oxobutanoate (R04770, EC 4.4.1.11). Catalysed by methionine-gamma-lyase: NMQ05_17545.
- L-Selenomethionine <=> Selenomethionyl-tRNA(Met). ATP + L-Selenomethionine + tRNA(Met) <=> AMP + Diphosphate + Selenomethionyl-tRNA(Met) (R04773, EC 6.1.1.10). Catalysed by methionyl-tRNA synthetase: metG (NMQ05_12670).
- L-Selenocysteine <=> L-Selenocystathionine. O-Succinyl-L-homoserine + L-Selenocysteine <=> L-Selenocystathionine + Succinate (R04946, EC 2.5.1.48). Catalysed by cystathionine gamma-synthase: NMQ05_14140.
- GA2 <=> Lactosylceramide. GA2 + H2O <=> Lactosylceramide + N-Acetyl-D-galactosamine (R03492, EC 3.2.1.52). Catalysed by hexosaminidase: NMQ05_05620.
- trans-3-Chloroacrylic acid <=> trans-3-Chloroallyl aldehyde. trans-3-Chloroallyl aldehyde + H2O <=> trans-3-Chloroacrylic acid + 2 H+ (R05237, EC 1.2.1.3). Catalysed by aldehyde dehydrogenase (NAD+): NMQ05_07535.
- trans-3-Chloroallyl aldehyde <=> trans-3-Chloro-2-propene-1-ol. trans-3-Chloro-2-propene-1-ol + NAD+ <=> trans-3-Chloroallyl aldehyde + NADH + H+ (R05233, EC 1.1.1.1). Catalysed by alcohol dehydrogenase, propanol-preferring: adhP.
- cis-3-Chloroacrylic acid <=> cis-3-Chloroallyl aldehyde. cis-3-Chloroallyl aldehyde + H2O <=> cis-3-Chloroacrylic acid + 2 H+ (R05238, EC 1.2.1.3). Catalysed by aldehyde dehydrogenase (NAD+): NMQ05_07535.
- cis-3-Chloroallyl aldehyde <=> cis-3-Chloro-2-propene-1-ol. cis-3-Chloro-2-propene-1-ol + NAD+ <=> cis-3-Chloroallyl aldehyde + NADH + H+ (R05234, EC 1.1.1.1). Catalysed by alcohol dehydrogenase, propanol-preferring: adhP.
- Chloroacetic acid <=> Chloroacetaldehyde. Chloroacetaldehyde + NAD+ + H2O <=> Chloroacetic acid + NADH + H+ (R05286, EC 1.2.1.3). Catalysed by aldehyde dehydrogenase (NAD+): NMQ05_07535.
- L-Allothreonine <=> Glycine. L-Allothreonine <=> Glycine + Acetaldehyde (R06171, EC 4.1.2.48). Catalysed by threonine aldolase: NMQ05_14975.
- (R)-Lipoate <=> Lipoyl-AMP. ATP + (R)-Lipoate <=> Diphosphate + Lipoyl-AMP (R07770, EC 6.3.1.20). Catalysed by lipoate---protein ligase: NMQ05_15845.
- Linamarin <=> Acetone cyanohydrin. Linamarin + H2O <=> Acetone cyanohydrin + beta-D-Glucose (R10040, EC 3.2.1.21). Catalysed by beta-glucosidase: NMQ05_01810, NMQ05_02400, NMQ05_02975; beta-glucosidase: NMQ05_01900, NMQ05_07805, NMQ05_12680.
- (S)-2-Aminobutanoate <=> 2-Oxobutanoate. (S)-2-Aminobutanoate + 2-Oxoglutarate <=> 2-Oxobutanoate + L-Glutamate (R10991, EC 2.6.1.42). Catalysed by branched-chain amino acid aminotransferase: NMQ05_10025.
- (R)-Lipoate <=> Enzyme N6-(lipoyl)lysine. ATP + (R)-Lipoate + [Lipoyl-carrier protein]-L-lysine <=> Protein N6-(lipoyl)lysine + AMP + Diphosphate (R11143, EC 6.3.1.20). Catalysed by lipoate---protein ligase: NMQ05_15845.
- (R)-Lipoate <=> Lipoylprotein. ATP + (R)-Lipoate + Glycine cleavage system H <=> Lipoylprotein + AMP + Diphosphate (R12433, EC 6.3.1.20). Catalysed by lipoate---protein ligase: NMQ05_15845.
- Dihydrolipoate <=> Dihydrolipoyl-AMP. ATP + Dihydrolipoate <=> Dihydrolipoyl-AMP + Diphosphate (R12434). Catalysed by lipoate---protein ligase: NMQ05_15845.
- Daidzin <=> Daidzein. Daidzin + H2O <=> Daidzein + beta-D-Glucose (R13051, EC 3.2.1.21). Catalysed by beta-glucosidase: NMQ05_01810, NMQ05_02400, NMQ05_02975; beta-glucosidase: NMQ05_01900, NMQ05_07805, NMQ05_12680.
- 2-Aminoethylphosphonate <=> Phosphonoacetaldehyde. 2-Aminoethylphosphonate + Oxygen + H2O <=> Phosphonoacetaldehyde + Ammonia + Hydrogen peroxide (R13389, EC 1.5.3.27). Catalysed by 2-(methylaminoethyl)phosphonate oxidase: NMQ05_15155.
- Acyl-[acyl-carrier protein] + Malonyl-[acyl-carrier protein] <=> 3-Oxoacyl-[acyl-carrier protein] + CO2 + Acyl-carrier protein (R02768, EC 2.3.1.179). Catalysed by 3-oxoacyl-[acyl-carrier-protein] synthase II: NMQ05_00475, NMQ05_08225.

Other genes on the map
- atpB (NMQ05_10750): F0F1 ATP synthase subunit A [K02108]
- NMQ05_10740: F0F1 ATP synthase subunit B [K02109]
- atpE (NMQ05_10745): ATP synthase F0 subunit C [K02110]
- atpA (NMQ05_10730): F0F1 ATP synthase subunit alpha [K02111; EC 7.1.2.2, 7.2.2.1]
- atpD (NMQ05_10720): F0F1 ATP synthase subunit beta [K02112; EC 7.1.2.2, 7.2.2.1]
- NMQ05_10735: F0F1 ATP synthase subunit delta [K02113]
- NMQ05_10715: F0F1 ATP synthase subunit epsilon [K02114]
- NMQ05_10725: F0F1 ATP synthase subunit gamma [K02115]
- ctaD (NMQ05_07285): cytochrome c oxidase subunit I [K02274; EC 7.1.1.9]
- coxB (NMQ05_07280): cytochrome c oxidase subunit II [K02275; EC 7.1.1.9]
- NMQ05_07325: heme-copper oxidase subunit III [K02276; EC 7.1.1.9]
- nagB (NMQ05_05590): glucosamine-6-phosphate deaminase [K02564; EC 3.5.99.6]
- NMQ05_07150: penicillin-binding protein 2 [K03587; EC 3.4.16.4]
- NMQ05_12195: FAD-dependent oxidoreductase [K03885; EC 1.6.5.9]
- NMQ05_07320: c-type cytochrome [K03889; EC 7.1.1.8]
- NMQ05_07315: Rieske 2Fe-2S domain-containing protein [K03890; EC 7.1.1.8]
- NMQ05_07310: ubiquinol-cytochrome c reductase cytochrome b subunit [K03891; EC 7.1.1.8]
- NMQ05_00150: penicillin-binding transpeptidase domain-containing protein [K05364]
- NMQ05_01730: D-alanyl-D-alanine carboxypeptidase [K07258; EC 3.4.16.4]
- NMQ05_16245: D-alanyl-D-alanine carboxypeptidase [K07258; EC 3.4.16.4]
- NMQ05_01435: M15 family metallopeptidase [K07260; EC 3.4.17.14]
- NMQ05_02280: M15 family metallopeptidase [K07260; EC 3.4.17.14]
- NMQ05_16510: beta-lactamase family protein [K21469; EC 3.4.16.4]
- NMQ05_07290: cytochrome c oxidase subunit 4 [K27109; EC 7.1.1.9]
- NMQ05_13940: alpha-hydroxy-acid oxidizing protein [K29125; EC 1.1.5.15]

Modules complete in this genome
- Valine/isoleucine biosynthesis, pyruvate => valine / 2-oxobutanoate => isoleucine (M00019)
- Serine biosynthesis, glycerate-3P => serine (M00020)
- Cysteine biosynthesis, serine => cysteine (M00021)
- Shikimate pathway, phosphoenolpyruvate + erythrose-4P => chorismate (M00022)
- GABA (gamma-Aminobutyrate) shunt (M00027)
- Riboflavin biosynthesis, plants and bacteria, GTP => riboflavin/FMN/FAD (M00125)
- C10-C20 isoprenoid biosynthesis, bacteria (M00364)
- C10-C20 isoprenoid biosynthesis, archaea (M00365)
- Histidine biosynthesis, PRPP => histidine (M00026)
- Ornithine biosynthesis, glutamate => ornithine (M00028)
- De novo purine biosynthesis, PRPP + glutamine => IMP (M00048)
- Adenine ribonucleotide biosynthesis, IMP => ADP,ATP (M00049)
- Guanine ribonucleotide biosynthesis, IMP => GDP,GTP (M00050)
- Pyrimidine ribonucleotide biosynthesis, UMP => UDP/UTP,CDP/CTP (M00052)
- Deoxyribonucleotide biosynthesis, ADP/GDP/CDP/UDP => dATP/dGTP/dCTP/dUTP (M00053)
- beta-Oxidation, acyl-CoA synthesis (M00086)
- Histidine degradation, histidine => N-formiminoglutamate => glutamate (M00045)
- Succinate dehydrogenase, prokaryotes (M00149)
- Citrate cycle, first carbon oxidation, oxaloacetate => 2-oxoglutarate (M00010)
- Citrate cycle, second carbon oxidation, 2-oxoglutarate => oxaloacetate (M00011)
- Glyoxylate cycle (M00012)
- Glycolysis, core module involving three-carbon compounds (M00002)
- Gluconeogenesis, oxaloacetate => fructose-6P (M00003)
- Pentose phosphate pathway (Pentose phosphate cycle) (M00004)
- PRPP biosynthesis, ribose-5P => PRPP (M00005)
- Pentose phosphate pathway, oxidative phase, glucose-6P => ribulose-5P (M00006)
- Glycolysis (Embden-Meyerhof pathway), glucose => pyruvate (M00001)
- NAD biosynthesis, aspartate => quinolinate => NAD (M00115)
- Pentose phosphate pathway, non-oxidative phase, fructose-6P => ribose-5P (M00007)
- Citrate cycle (TCA cycle, Krebs cycle) (M00009)
- Proline biosynthesis, glutamate => proline (M00015)
- Lysine biosynthesis, succinyl-DAP pathway, aspartate => lysine (M00016)
- Methionine biosynthesis, aspartate => homoserine => methionine (M00017)
- Threonine biosynthesis, aspartate => homoserine => threonine (M00018)
- Coenzyme A biosynthesis, pantothenate => CoA (M00120)
- C5 isoprenoid biosynthesis, non-mevalonate pathway (M00096)
- Cytochrome bc1 complex respiratory unit (M00151)
- Cytochrome c oxidase, prokaryotes (M00155)
- UDP-Glc biosynthesis, Glc => UDP-Glc (M00549)
- Glycine cleavage system (M00621)
- Galactose degradation, Leloir pathway, galactose => alpha-D-glucose-1P (M00632)
- UDP-Gal biosynthesis, Gal => UDP-Gal (M00554)
- Isoleucine biosynthesis, threonine => 2-oxobutanoate => isoleucine (M00570)
- F-type ATPase, prokaryotes and chloroplasts (M00157)
- Phosphate acetyltransferase-acetate kinase pathway, acetyl-CoA => acetate (M00579)
- Leucine biosynthesis, 2-oxoisovalerate => 2-oxoisocaproate (M00432)
- CAM (Crassulacean acid metabolism), dark (M00168)
- Pyruvate oxidation, pyruvate => acetyl-CoA (M00307)
- Arginine biosynthesis, ornithine => arginine (M00844)
- dTDP-L-Rha biosynthesis, Glc-1P => dTDP-L-Rha (M00793)
- Lipoic acid biosynthesis, plants and bacteria, octanoyl-ACP => dihydrolipoyl-E2/H (M00881)
- Pyrimidine deoxyribonucleotide biosynthesis, UDP => dTTP (M00938)
- Proline degradation, proline => glutamate (M00970)
- UDP-GlcNAc biosynthesis, prokaryotes, Fru-6P => UDP-GlcNAc (M00909)
- Pyridoxal phosphate biosynthesis, R5P + glyceraldehyde-3P + glutamine => pyridoxal-P (M00916)
- Thiamine salvage pathway, HMP/HET => TMP (M00899)
- UDP-MurNAc biosynthesis, Fru-6P => UDP-MurNAc (M00995)
- Ornithine-ammonia cycle (M00978)
- UDP-Galf biosynthesis, UDP-Glc => UDP-Galf (M01004)
- Methylcitrate cycle (M00982)
- GDP-Man biosynthesis, Fru-6P => GDP-Man (M01000)
